Pathway: Lysine biosynthesis - Wolbachia endosymbiont of Drosophila mauritiana
KEGG pathway wdm00300
Organism: Wolbachia endosymbiont of Drosophila mauritiana (Prokaryotes > Bacteria > Alphaproteobacteria > Wolbachia)
Projected from a reference pathway through KEGG orthologs, so not all of it need apply to this organism.
Class: Metabolism > Amino acid metabolism

Lysine biosynthesis, succinyl-DAP pathway, aspartate => lysine (module M00016, partly present):
1. L-Aspartate => 4-Phospho-L-aspartate. ATP + L-Aspartate <=> ADP + 4-Phospho-L-aspartate (R00480, EC 2.7.2.4). Catalysed by aspartate kinase: EJB00_00625.
2. 4-Phospho-L-aspartate => L-Aspartate 4-semialdehyde. L-Aspartate 4-semialdehyde + Orthophosphate + NADP+ <=> 4-Phospho-L-aspartate + NADPH + H+ (R02291, EC 1.2.1.11). Catalysed by aspartate-semialdehyde dehydrogenase: EJB00_05590.
3. L-Aspartate 4-semialdehyde => (2S,4S)-4-Hydroxy-2,3,4,5-tetrahydrodipicolinate. L-Aspartate 4-semialdehyde + Pyruvate <=> (2S,4S)-4-Hydroxy-2,3,4,5-tetrahydrodipicolinate + H2O (R10147, EC 4.3.3.7). Catalysed by 4-hydroxy-tetrahydrodipicolinate synthase: EJB00_05970.
4. (2S,4S)-4-Hydroxy-2,3,4,5-tetrahydrodipicolinate => 2,3,4,5-Tetrahydrodipicolinate. 2,3,4,5-Tetrahydrodipicolinate + NAD+ + H2O <=> (2S,4S)-4-Hydroxy-2,3,4,5-tetrahydrodipicolinate + NADH + H+ (R04198, EC 1.17.1.8). Catalysed by 4-hydroxy-tetrahydrodipicolinate reductase: EJB00_03745. Alternatively: 2,3,4,5-Tetrahydrodipicolinate + NADP+ + H2O <=> (2S,4S)-4-Hydroxy-2,3,4,5-tetrahydrodipicolinate + NADPH + H+ (R04199, EC 1.17.1.8). Catalysed by 4-hydroxy-tetrahydrodipicolinate reductase: EJB00_03745.
5. 2,3,4,5-Tetrahydrodipicolinate => N-Succinyl-2-L-amino-6-oxoheptanedioate. Succinyl-CoA + 2,3,4,5-Tetrahydrodipicolinate + H2O <=> CoA + N-Succinyl-2-L-amino-6-oxoheptanedioate (R04365, EC 2.3.1.117). Catalysed by 2,3,4,5-tetrahydropyridine-2,6-dicarboxylate N-succinyltransferase: dapD (EJB00_04710).
6. N-Succinyl-2-L-amino-6-oxoheptanedioate <=> N-Succinyl-LL-2,6-diaminoheptanedioate. N-Succinyl-LL-2,6-diaminoheptanedioate + 2-Oxoglutarate <=> N-Succinyl-2-L-amino-6-oxoheptanedioate + L-Glutamate (R04475, EC 2.6.1.17). Catalysed by acetylornithine/N-succinyldiaminopimelate aminotransferase: EJB00_05720, EJB00_05805.
7. N-Succinyl-LL-2,6-diaminoheptanedioate => LL-2,6-Diaminoheptanedioate. N-Succinyl-LL-2,6-diaminoheptanedioate + H2O <=> Succinate + LL-2,6-Diaminoheptanedioate (R02734, EC 3.5.1.18). Catalysed by succinyl-diaminopimelate desuccinylase: EJB00_05435.
8. LL-2,6-Diaminoheptanedioate <=> meso-2,6-Diaminoheptanedioate (R02735, EC 5.1.1.7). Catalysed by diaminopimelate epimerase: EJB00_00310.
9. meso-2,6-Diaminoheptanedioate => L-Lysine. Reaction R00451. No gene is listed for this step.

Further reactions:
  meso-2,6-Diaminoheptanedioate => UDP-N-acetylmuramoyl-L-alanyl-gamma-D-glutamyl-meso-2,6-diaminopimelate. ATP + UDP-N-acetylmuramoyl-L-alanyl-D-glutamate + meso-2,6-Diaminoheptanedioate <=> ADP + Orthophosphate + UDP-N-acetylmuramoyl-L-alanyl-gamma-D-glutamyl-meso-2,6-diaminopimelate (R02788, EC 6.3.2.13). Catalysed by UDP-N-acetylmuramoyl-L-alanyl-D-glutamate--2,6-diaminopimelate ligase: EJB00_04050.
  UDP-N-acetylmuramoyl-L-alanyl-gamma-D-glutamyl-meso-2,6-diaminopimelate => UDP-N-acetylmuramoyl-L-alanyl-D-glutamyl-6-carboxy-L-lysyl-D-alanyl-D-alanine. ATP + UDP-N-acetylmuramoyl-L-alanyl-gamma-D-glutamyl-meso-2,6-diaminopimelate + D-Alanyl-D-alanine <=> ADP + Orthophosphate + UDP-N-acetylmuramoyl-L-alanyl-D-glutamyl-6-carboxy-L-lysyl-D-alanyl-D-alanine (R04617, EC 6.3.2.10). Catalysed by UDP-N-acetylmuramoyl-tripeptide--D-alanyl-D-alanine ligase: EJB00_00910.
